De Novo Triacylglycerol Biosynthesis TG(18:1(9Z)/22:6(4Z,7Z,10Z,13Z,16Z,19Z)/20:4(5Z,8Z,11Z,14Z)) (SMP0136077, PW137745)

Organism: Mus musculus
Category: Metabolite Pathway / Metabolic
Propagated by homology from PW023431

Description:
A triglyceride (TG, triacylglycerol, TAG, or triacylglyceride) is an ester derived from glycerol and three fatty acids. Triglycerides are the main constituents of body fat in humans and other animals, as well as vegetable fat. They are also present in the blood to enable the bidirectional transference of adipose fat and blood glucose from the liver, and are a major component of human skin oils. (Wikipedia) De novo biosynthesis of triglycerides is also known as the phosphatidic acid pathway, and it is mainly associated with the liver and adipose tissue. All membrane-localized enzymes are coloured dark green in the image. First, dihydroxyacetone phosphate (or glycerone phosphate) from glycolysis is used by the cytosolic enzyme glycerol-3-phosphate dehydrogenase [NAD(+)] to synthesize sn-glycerol 3-phosphate. Second, the mitochondrial outer membrane enzyme glycerol-3-phosphate acyltransferase esterifies an acyl-group to the sn-1 position of sn-glycerol 3-phosphate to form 1-acyl-sn-glycerol 3-phosphate (lysophosphatidic acid or LPA). The next three steps are localized to the endoplasmic reticulum membrane. The enzyme 1-acyl-sn-glycerol-3-phosphate acyltransferase converts LPA into phosphatidic acid (1,2-diacyl-sn-glycerol 3-phosphate) by esterifying an acyl-group to the sn-2 position of the glycerol backbone. Next, magnesium-dependent phosphatidate phosphatase catalyzes the conversion of phosphatidic acid into diacylglycerol. Last, the enzyme diacylglycerol O-acyltransferase synthesizes triacylglycerol from diacylglycerol and a fatty acyl-CoA.

Proteins:
Glycerol-3-phosphate dehydrogenase [NAD(+)], cytoplasmic (Gpd1, P13707); Glycerol-3-phosphate dehydrogenase [NAD(+)], cytoplasmic (Gpd1, Q5DTS5); Glycerol-3-phosphate acyltransferase; 1-acyl-sn-glycerol-3-phosphate acyltransferase

Genes in the diagram:
Gpam, Agpat1, Lpin1, Dgat1

Metabolites:
Arachidonyl-CoA; Coenzyme A; DG(18:1(9Z)/22:6(4Z,7Z,10Z,13Z,16Z,19Z)/0:0); Dihydroxyacetone phosphate; Docosahexaenoyl-CoA; Glycerol 3-phosphate; Hydrogen Ion; LysoPA(18:1(9Z)/0:0); NAD; NADH; Oleoyl-CoA; PA(18:1(9Z)/22:6(4Z,7Z,10Z,13Z,16Z,19Z)); Phosphate; TG(18:1(9Z)/22:6(4Z,7Z,10Z,13Z,16Z,19Z)/20:4(5Z,8Z,11Z,14Z)); Water

Reactions among these elements:
1. Dihydroxyacetone phosphate + NADH => Glycerol 3-phosphate + NAD; catalysed by Glycerol-3-phosphate dehydrogenase [NAD(+)], cytoplasmic (Gpd1)
2. Oleoyl-CoA + Glycerol 3-phosphate => Coenzyme A + LysoPA(18:1(9Z)/0:0); catalysed by Glycerol-3-phosphate acyltransferase (Gpam), glycerol-3-phosphate acyltransferase
3. LysoPA(18:1(9Z)/0:0) + Docosahexaenoyl-CoA => Coenzyme A + PA(18:1(9Z)/22:6(4Z,7Z,10Z,13Z,16Z,19Z)); catalysed by 1-Acyl-sn-glycerol-3-phosphate acyltransferase (Agpat2)
4. PA(18:1(9Z)/22:6(4Z,7Z,10Z,13Z,16Z,19Z)) + Water => DG(18:1(9Z)/22:6(4Z,7Z,10Z,13Z,16Z,19Z)/0:0) + Phosphate; catalysed by Phosphatidate phosphatase (Lpin1)
5. DG(18:1(9Z)/22:6(4Z,7Z,10Z,13Z,16Z,19Z)/0:0) + Arachidonyl-CoA => TG(18:1(9Z)/22:6(4Z,7Z,10Z,13Z,16Z,19Z)/20:4(5Z,8Z,11Z,14Z)) + Coenzyme A; catalysed by Diacylglycerol O-acyltransferase

References:
PMID 3027100, PMID 3755721, PMID 3015943, PMID 1721057, PMID 16682971, PMID 16141072, PMID 9299423, PMID 14656967, PMID 15367102, PMID 11792863, PMID 11138012, PMID 9789033